A KEGG organism pathway
Organism: Prosthecochloris sp. SCSIO W1101 (Prokaryotes > Bacteria > Chlorobiota > Prosthecochloris) (part 3 of 6)
Genes are placed on KEGG's reference pathway by orthology. The organism may not use every step.

## Reaction sequence 37 (genes listed for only part of it)
12. D-Ribose 5-phosphate <=> D-Ribulose 5-phosphate. Reaction R01056 (rpiB), as in step 5 of reaction sequence 3.
13. From the product of step 11: D-Xylulose 5-phosphate <=> D-Ribulose 5-phosphate. Reaction R01529 (rpe), as in step 4 of reaction sequence 3.
14. D-Ribulose 5-phosphate <=> D-Ribulose 1,5-bisphosphate. Reaction R01523. No gene is listed for this step.

## Reaction sequence 38 (genes listed for only part of it)
1. 5-Phospho-alpha-D-ribose 1-diphosphate + L-Glutamine <=> 5-Phosphoribosylamine. 5-Phosphoribosylamine + Diphosphate + L-Glutamate <=> L-Glutamine + 5-Phospho-alpha-D-ribose 1-diphosphate + H2O (R01072, EC 2.4.2.14). Catalysed by amidophosphoribosyltransferase: purF (OO006_09450).
2. 5-Phosphoribosylamine <=> 5'-Phosphoribosylglycinamide. ATP + 5-Phosphoribosylamine + Glycine <=> ADP + Orthophosphate + 5'-Phosphoribosylglycinamide (R04144, EC 6.3.4.13). Catalysed by phosphoribosylamine---glycine ligase: purD (OO006_11185).
3. 5'-Phosphoribosylglycinamide <=> 5'-Phosphoribosyl-N-formylglycinamide. 10-Formyltetrahydrofolate + 5'-Phosphoribosylglycinamide <=> Tetrahydrofolate + 5'-Phosphoribosyl-N-formylglycinamide (R04325, EC 2.1.2.2). Catalysed by phosphoribosylglycinamide formyltransferase 1: purN (OO006_09420). Alternatively: Formate + ATP + 5'-Phosphoribosylglycinamide <=> ADP + Orthophosphate + 5'-Phosphoribosyl-N-formylglycinamide (R06974, EC 6.3.1.21). Catalysed by phosphoribosylglycinamide formyltransferase 2: purT (OO006_13990).
4. 5'-Phosphoribosyl-N-formylglycinamide <=> 2-(Formamido)-N1-(5'-phosphoribosyl)acetamidine. ATP + 5'-Phosphoribosyl-N-formylglycinamide + L-Glutamine + H2O <=> ADP + Orthophosphate + 2-(Formamido)-N1-(5'-phosphoribosyl)acetamidine + L-Glutamate (R04463, EC 6.3.5.3). Catalysed by phosphoribosylformylglycinamidine synthase subunit PurS: purS (OO006_08515); phosphoribosylformylglycinamidine synthase subunit PurQ / glutaminase: purQ (OO006_08510); phosphoribosylformylglycinamidine synthase subunit PurL: purL (OO006_05780).
5. 2-(Formamido)-N1-(5'-phosphoribosyl)acetamidine <=> Aminoimidazole ribotide. ATP + 2-(Formamido)-N1-(5'-phosphoribosyl)acetamidine <=> ADP + Orthophosphate + Aminoimidazole ribotide (R04208, EC 6.3.3.1). Catalysed by phosphoribosylformylglycinamidine cyclo-ligase: purM (OO006_13565).
6. Aminoimidazole ribotide <=> 5-Carboxyamino-1-(5-phospho-D-ribosyl)imidazole. Reaction R07404. No gene is listed for this step.
7. 5-Carboxyamino-1-(5-phospho-D-ribosyl)imidazole <=> 1-(5-Phospho-D-ribosyl)-5-amino-4-imidazolecarboxylate (R07405, EC 5.4.99.18). Catalysed by 5-(carboxyamino)imidazole ribonucleotide mutase: purE (OO006_09765).
8. 1-(5-Phospho-D-ribosyl)-5-amino-4-imidazolecarboxylate <=> 1-(5'-Phosphoribosyl)-5-amino-4-(N-succinocarboxamide)-imidazole. ATP + 1-(5-Phospho-D-ribosyl)-5-amino-4-imidazolecarboxylate + L-Aspartate <=> ADP + Orthophosphate + 1-(5'-Phosphoribosyl)-5-amino-4-(N-succinocarboxamide)-imidazole (R04591, EC 6.3.2.6). Catalysed by phosphoribosylaminoimidazole-succinocarboxamide synthase: OO006_07860.
9. 1-(5'-Phosphoribosyl)-5-amino-4-(N-succinocarboxamide)-imidazole <=> 1-(5'-Phosphoribosyl)-5-amino-4-imidazolecarboxamide. 1-(5'-Phosphoribosyl)-5-amino-4-(N-succinocarboxamide)-imidazole <=> Fumarate + 1-(5'-Phosphoribosyl)-5-amino-4-imidazolecarboxamide (R04559, EC 4.3.2.2). Catalysed by adenylosuccinate lyase: purB.
10. 1-(5'-Phosphoribosyl)-5-amino-4-imidazolecarboxamide <=> 1-(5'-Phosphoribosyl)-5-formamido-4-imidazolecarboxamide. 10-Formyltetrahydrofolate + 1-(5'-Phosphoribosyl)-5-amino-4-imidazolecarboxamide <=> Tetrahydrofolate + 1-(5'-Phosphoribosyl)-5-formamido-4-imidazolecarboxamide (R04560, EC 2.1.2.3). Catalysed by phosphoribosylaminoimidazolecarboxamide formyltransferase / IMP cyclohydrolase: purH (OO006_09415).
11. 1-(5'-Phosphoribosyl)-5-formamido-4-imidazolecarboxamide <=> IMP. IMP + H2O <=> 1-(5'-Phosphoribosyl)-5-formamido-4-imidazolecarboxamide (R01127, EC 3.5.4.10). Catalysed by phosphoribosylaminoimidazolecarboxamide formyltransferase / IMP cyclohydrolase: purH.

## Reaction sequence 39 (genes listed for only part of it)
1. GTP <=> Formamidopyrimidine nucleoside triphosphate. Reaction R00428 (folE), as in step 1 of reaction sequence 9.
2. Formamidopyrimidine nucleoside triphosphate <=> 2,5-Diaminopyrimidine nucleoside triphosphate. Reaction R05046 (folE), as in step 2 of reaction sequence 9.
3. 2,5-Diaminopyrimidine nucleoside triphosphate <=> 2,5-Diamino-6-(5'-triphosphoryl-3',4'-trihydroxy-2'-oxopentyl)-amino-4-oxopyrimidine. Reaction R05048 (folE), as in step 3 of reaction sequence 9.
4. 2,5-Diamino-6-(5'-triphosphoryl-3',4'-trihydroxy-2'-oxopentyl)-amino-4-oxopyrimidine <=> 7,8-Dihydroneopterin 3'-triphosphate. Reaction R04639 (folE), as in step 4 of reaction sequence 9.
5. 7,8-Dihydroneopterin 3'-triphosphate <=> Dihydroneopterin phosphate. Reaction R04638. No gene is listed for this step.
6. Dihydroneopterin phosphate <=> 7,8-Dihydroneopterin. Reaction R04621. No gene is listed for this step.
Alternative to steps 5-6: 7,8-Dihydroneopterin 3'-triphosphate <=> 7,8-Dihydroneopterin. 7,8-Dihydroneopterin 3'-triphosphate + 3 H2O <=> 7,8-Dihydroneopterin + 3 Orthophosphate (R04620, EC 3.1.3.1). Catalysed by alkaline phosphatase: OO006_11350, OO006_13690.
7. 7,8-Dihydroneopterin <=> 6-(Hydroxymethyl)-7,8-dihydropterin. 7,8-Dihydroneopterin <=> Glycolaldehyde + 6-(Hydroxymethyl)-7,8-dihydropterin (R03504, EC 4.1.2.25). Catalysed by 7,8-dihydroneopterin aldolase/epimerase/oxygenase: folB (OO006_01970).
8. 6-(Hydroxymethyl)-7,8-dihydropterin <=> 6-Hydroxymethyl-7,8-dihydropterin diphosphate. ATP + 6-(Hydroxymethyl)-7,8-dihydropterin <=> AMP + 6-Hydroxymethyl-7,8-dihydropterin diphosphate (R03503, EC 2.7.6.3). Catalysed by 2-amino-4-hydroxy-6-hydroxymethyldihydropteridine diphosphokinase: folK (OO006_01965).
9. From the product of step 7: 6-(Hydroxymethyl)-7,8-dihydropterin <=> Dihydropteroate. 6-(Hydroxymethyl)-7,8-dihydropterin + 4-Aminobenzoate <=> Dihydropteroate + H2O (R03066, EC 2.5.1.15). Catalysed by dihydropteroate synthase: folP (OO006_11420).
10. From the product of step 8: 6-Hydroxymethyl-7,8-dihydropterin diphosphate <=> Dihydropteroate. 6-Hydroxymethyl-7,8-dihydropterin diphosphate + 4-Aminobenzoate <=> Diphosphate + Dihydropteroate (R03067, EC 2.5.1.15). Catalysed by dihydropteroate synthase: folP.
11. Dihydropteroate <=> Dihydrofolate. ATP + Dihydropteroate + L-Glutamate <=> ADP + Orthophosphate + Dihydrofolate (R02237, EC 6.3.2.12, 6.3.2.17). Catalysed by dihydrofolate synthase / folylpolyglutamate synthase: OO006_12005.
12. Dihydrofolate <=> Tetrahydrofolate. Reaction R00936 or R00939. No gene is listed for this step.

## Reaction sequence 40 (genes listed for only part of it)
1. Geranylgeranyl diphosphate <=> Prephytoene diphosphate. 2 Geranylgeranyl diphosphate <=> Diphosphate + Prephytoene diphosphate (R02065, EC 2.5.1.32). Catalysed by 15-cis-phytoene synthase: OO006_08745.
2. Prephytoene diphosphate <=> 15-cis-Phytoene. Prephytoene diphosphate <=> Diphosphate + 15-cis-Phytoene (R04218, EC 2.5.1.32). Catalysed by 15-cis-phytoene synthase: OO006_08745.
3. 15-cis-Phytoene <=> 15,9'-dicis-Phytofluene. 15-cis-Phytoene + Plastoquinone <=> 15,9'-dicis-Phytofluene + Plastoquinol (R09653, EC 1.3.5.5). Catalysed by 15-cis-phytoene desaturase: OO006_05355.
4. 15,9'-dicis-Phytofluene <=> 9,15,9'-tricis-zeta-Carotene. 15,9'-dicis-Phytofluene + Plastoquinone <=> 9,15,9'-tricis-zeta-Carotene + Plastoquinol (R09654, EC 1.3.5.5). Catalysed by 15-cis-phytoene desaturase: OO006_05355.
5. 9,15,9'-tricis-zeta-Carotene <=> 9,9'-dicis-zeta-Carotene. Reaction R09655. No gene is listed for this step.
6. 9,9'-dicis-zeta-Carotene <=> 7,9,9'-tricis-Neurosporene. 9,9'-dicis-zeta-Carotene + Quinone <=> 7,9,9'-tricis-Neurosporene + Hydroquinone (R09656, EC 1.3.5.6). Catalysed by zeta-carotene desaturase: OO006_08930.
7. 7,9,9'-tricis-Neurosporene <=> 7,9,7',9'-tetracis-Lycopene. 7,9,9'-tricis-Neurosporene + Quinone <=> 7,9,7',9'-tetracis-Lycopene + Hydroquinone (R09658, EC 1.3.5.6). Catalysed by zeta-carotene desaturase: OO006_08930.
8. 7,9,7',9'-tetracis-Lycopene <=> Lycopene (R07512, EC 5.2.1.13). Catalysed by prolycopene isomerase: OO006_04125.
9. From the product of step 2: 15-cis-Phytoene <=> all-trans-Phytofluene. Reaction R09692. No gene is listed for this step.
10. all-trans-Phytofluene <=> all-trans-zeta-Carotene. all-trans-Phytofluene + Acceptor <=> all-trans-zeta-Carotene + Reduced acceptor (R04787, EC 1.3.5.5). Catalysed by 15-cis-phytoene desaturase: OO006_05355.
11. all-trans-zeta-Carotene <=> all-trans-Neurosporene. all-trans-zeta-Carotene + Reduced acceptor + Oxygen <=> all-trans-Neurosporene + 2 H2O + Acceptor (R04798, EC 1.3.5.6). Catalysed by zeta-carotene desaturase: OO006_08930.
12. all-trans-Neurosporene <=> Lycopene. all-trans-Neurosporene + Reduced acceptor + Oxygen <=> Lycopene + Acceptor + 2 H2O (R04800, EC 1.3.5.6). Catalysed by zeta-carotene desaturase: OO006_08930.

## Reaction sequence 41 (genes listed for only part of it)
1. Uroporphyrinogen III <=> Precorrin 2. 2 S-Adenosyl-L-methionine + Uroporphyrinogen III <=> 2 S-Adenosyl-L-homocysteine + Precorrin 2 (R03194, EC 2.1.1.107). Catalysed by uroporphyrin-III C-methyltransferase: OO006_07265; uroporphyrinogen III methyltransferase / synthase: cobA (OO006_03285).
2. Precorrin 2 <=> Sirohydrochlorin. Precorrin 2 + NAD+ <=> Sirohydrochlorin + NADH + H+ (R03947, EC 1.3.1.76). Catalysed by precorrin-2 dehydrogenase: OO006_03280.
3. Sirohydrochlorin <=> Cobalt-sirohydrochlorin. Sirohydrochlorin + Cobalt ion <=> Cobalt-sirohydrochlorin + 2 H+ (R05807, EC 4.99.1.3). Catalysed by sirohydrochlorin cobaltochelatase: OO006_07330, OO006_07335.
4. Cobalt-sirohydrochlorin <=> Cobalt-factor III. Cobalt-sirohydrochlorin + S-Adenosyl-L-methionine <=> Cobalt-factor III + S-Adenosyl-L-homocysteine (R05808, EC 2.1.1.151). Catalysed by precorrin-2/cobalt-factor-2 C20-methyltransferase: cobI (OO006_07365).
5. Cobalt-factor III <=> Cobalt-precorrin 4. Reaction R11580. No gene is listed for this step.
6. Cobalt-precorrin 4 <=> Cobalt-precorrin 5A. Cobalt-precorrin 4 + S-Adenosyl-L-methionine <=> Cobalt-precorrin 5A + S-Adenosyl-L-homocysteine (R05810, EC 2.1.1.271). Catalysed by precorrin-4/cobalt-precorrin-4 C11-methyltransferase: OO006_08200.
7. Cobalt-precorrin 5A <=> Cobalt-precorrin 5B. Reaction R07772. No gene is listed for this step.
8. Cobalt-precorrin 5B <=> Cobalt-precorrin 6. Cobalt-precorrin 5B + S-Adenosyl-L-methionine <=> Cobalt-precorrin 6 + S-Adenosyl-L-homocysteine (R07773, EC 2.1.1.195). Catalysed by cobalt-precorrin-5B (C1)-methyltransferase: cbiD (OO006_07340).
9. Cobalt-precorrin 6 <=> Cobalt-dihydro-precorrin 6. Cobalt-precorrin 6 + NADH + H+ <=> Cobalt-dihydro-precorrin 6 + NAD+ (R05812, EC 1.3.1.106). Catalysed by precorrin-6A/cobalt-precorrin-6A reductase: cobK (OO006_07345).
10. Cobalt-dihydro-precorrin 6 <=> Cobalt-precorrin 7. Cobalt-dihydro-precorrin 6 + S-Adenosyl-L-methionine <=> Cobalt-precorrin 7 + S-Adenosyl-L-homocysteine + CO2 (R07774, EC 2.1.1.196). Catalysed by precorrin-6B C5,15-methyltransferase / cobalt-precorrin-6B C5,C15-methyltransferase: cbiE (OO006_07355).
11. Cobalt-precorrin 7 <=> Cobalt-precorrin 8. Cobalt-precorrin 7 + S-Adenosyl-L-methionine <=> Cobalt-precorrin 8 + S-Adenosyl-L-homocysteine (R07775, EC 2.1.1.289). Catalysed by precorrin-6B C5,15-methyltransferase / cobalt-precorrin-6B C5,C15-methyltransferase: cbiE.
12. Cobalt-precorrin 8 <=> Cobyrinate. Reaction R05814. No gene is listed for this step.
13. Cobyrinate <=> Cob(II)yrinate a,c diamide. Cobyrinate + 2 L-Glutamine + 2 ATP + 2 H2O <=> Cob(II)yrinate a,c diamide + 2 L-Glutamate + 2 ADP + 2 Orthophosphate (R05815, EC 6.3.5.11). Catalysed by cobyrinic acid a,c-diamide synthase: cobB (OO006_03200), OO006_07260.

## Reaction sequence 42 (genes listed for only part of it)
1. UDP-N-acetyl-alpha-D-glucosamine <=> UDP-3-O-(3-hydroxytetradecanoyl)-N-acetylglucosamine. (3R)-3-Hydroxytetradecanoyl-[acyl-carrier protein] + UDP-N-acetyl-alpha-D-glucosamine <=> Acyl-carrier protein + UDP-3-O-(3-hydroxytetradecanoyl)-N-acetylglucosamine (R04567, EC 2.3.1.129). Catalysed by UDP-N-acetylglucosamine acyltransferase: lpxA (OO006_01700).
2. UDP-3-O-(3-hydroxytetradecanoyl)-N-acetylglucosamine <=> UDP-3-O-(3-hydroxytetradecanoyl)-D-glucosamine. UDP-3-O-(3-hydroxytetradecanoyl)-N-acetylglucosamine + H2O <=> UDP-3-O-(3-hydroxytetradecanoyl)-D-glucosamine + Acetate (R04587, EC 3.5.1.108). Catalysed by UDP-3-O-[3-hydroxymyristoyl] N-acetylglucosamine deacetylase / 3-hydroxyacyl-[acyl-carrier-protein] dehydratase: OO006_11120.
3. UDP-3-O-(3-hydroxytetradecanoyl)-D-glucosamine <=> UDP-2,3-bis(3-hydroxytetradecanoyl)glucosamine. UDP-3-O-(3-hydroxytetradecanoyl)-D-glucosamine + (3R)-3-Hydroxytetradecanoyl-[acyl-carrier protein] <=> UDP-2,3-bis(3-hydroxytetradecanoyl)glucosamine + Acyl-carrier protein (R04550, EC 2.3.1.191). Catalysed by UDP-3-O-[3-hydroxymyristoyl] glucosamine N-acyltransferase: lpxD (OO006_08600).
4. UDP-2,3-bis(3-hydroxytetradecanoyl)glucosamine <=> Lipid X. UDP-2,3-bis(3-hydroxytetradecanoyl)glucosamine + H2O <=> UMP + Lipid X (R04549, EC 3.6.1.54). Catalysed by UDP-2,3-diacylglucosamine hydrolase: OO006_01805.
5. UDP-2,3-bis(3-hydroxytetradecanoyl)glucosamine + Lipid X <=> Lipid A disaccharide. UDP-2,3-bis(3-hydroxytetradecanoyl)glucosamine + Lipid X <=> UDP + Lipid A disaccharide (R04606, EC 2.4.1.182). Catalysed by lipid-A-disaccharide synthase: lpxB (OO006_11735).
6. Lipid A disaccharide <=> 2,3,2'3'-Tetrakis(3-hydroxytetradecanoyl)-D-glucosaminyl-1,6-beta-D-glucosamine 1,4'-bisphosphate. ATP + Lipid A disaccharide <=> ADP + 2,3,2'3'-Tetrakis(3-hydroxytetradecanoyl)-D-glucosaminyl-1,6-beta-D-glucosamine 1,4'-bisphosphate (R04657, EC 2.7.1.130). Catalysed by tetraacyldisaccharide 4'-kinase: lpxK (OO006_11195).
7. 2,3,2'3'-Tetrakis(3-hydroxytetradecanoyl)-D-glucosaminyl-1,6-beta-D-glucosamine 1,4'-bisphosphate <=> 3-Deoxy-D-manno-octulosonyl-lipid IV(A). 2,3,2'3'-Tetrakis(3-hydroxytetradecanoyl)-D-glucosaminyl-1,6-beta-D-glucosamine 1,4'-bisphosphate + CMP-3-deoxy-D-manno-octulosonate <=> 3-Deoxy-D-manno-octulosonyl-lipid IV(A) + CMP (R04658, EC 2.4.99.12). Catalysed by 3-deoxy-D-manno-octulosonic-acid transferase: OO006_10500.
8. 3-Deoxy-D-manno-octulosonyl-lipid IV(A) <=> KDO2-lipid IVA. 3-Deoxy-D-manno-octulosonyl-lipid IV(A) + CMP-3-deoxy-D-manno-octulosonate <=> KDO2-lipid IVA + CMP (R05074, EC 2.4.99.13). Catalysed by 3-deoxy-D-manno-octulosonic-acid transferase: OO006_10500.
9. KDO2-lipid IVA <=> Lauroyl-KDO2-lipid IV(A). Dodecanoyl-[acyl-carrier protein] + KDO2-lipid IVA <=> Lauroyl-KDO2-lipid IV(A) + Acyl-carrier protein (R05146, EC 2.3.1.241). Catalysed by Kdo2-lipid IVA lauroyltransferase/acyltransferase: OO006_12285.
10. Lauroyl-KDO2-lipid IV(A) <=> KDO2-lipid A. Reaction R05075. No gene is listed for this step.

## Reaction sequence 43 (genes listed for only part of it)
1. alpha-D-Glucose <=> alpha-D-Glucose 6-phosphate. ATP + alpha-D-Glucose <=> ADP + alpha-D-Glucose 6-phosphate (R01786, EC 2.7.1.2). Catalysed by glucokinase: OO006_01705.
2. alpha-D-Glucose 6-phosphate <=> D-Fructose 6-phosphate. Reaction R13199 (pgi), as in step 9 of reaction sequence 3.
3. D-Fructose 6-phosphate <=> D-Fructose 1,6-bisphosphate. ATP + D-Fructose 6-phosphate <=> ADP + D-Fructose 1,6-bisphosphate (R00756, EC 2.7.1.11). Catalysed by 6-phosphofructokinase 1: OO006_06040, OO006_10775.
4. D-Fructose 1,6-bisphosphate <=> Glycerone phosphate + D-Glyceraldehyde 3-phosphate. Reaction R01068 (OO006_06095), as in step 7 of reaction sequence 6.
5. Glycerone phosphate <=> D-Glyceraldehyde 3-phosphate. Reaction R01015 (tpiA), as in step 6 of reaction sequence 6.
6. D-Glyceraldehyde 3-phosphate <=> 3-Phospho-D-glyceroyl phosphate. Reaction R01061 (gap), as in step 5 of reaction sequence 6.
7. 3-Phospho-D-glyceroyl phosphate <=> 3-Phospho-D-glycerate. Reaction R01512 (OO006_13935), as in step 4 of reaction sequence 6.
8. 3-Phospho-D-glycerate <=> 2-Phospho-D-glycerate. Reaction R01518 (gpmA), as in step 3 of reaction sequence 6.
9. 2-Phospho-D-glycerate <=> Phosphoenolpyruvate. Reaction R00658 (eno), as in step 2 of reaction sequence 6.
10. Phosphoenolpyruvate <=> Pyruvate. Reaction R00200. No gene is listed for this step.

## Reaction sequence 44 (genes listed for only part of it)
1. L-Aspartate <=> 4-Phospho-L-aspartate. Reaction R00480 (lysC, thrA), as in step 1 of reaction sequence 11.
2. 4-Phospho-L-aspartate <=> L-Aspartate 4-semialdehyde. Reaction R02291 (OO006_02005), as in step 2 of reaction sequence 11.
3. L-Aspartate 4-semialdehyde <=> (2S,4S)-4-Hydroxy-2,3,4,5-tetrahydrodipicolinate. L-Aspartate 4-semialdehyde + Pyruvate <=> (2S,4S)-4-Hydroxy-2,3,4,5-tetrahydrodipicolinate + H2O (R10147, EC 4.3.3.7). Catalysed by 4-hydroxy-tetrahydrodipicolinate synthase: dapA (OO006_10870).
4. (2S,4S)-4-Hydroxy-2,3,4,5-tetrahydrodipicolinate <=> 2,3,4,5-Tetrahydrodipicolinate. 2,3,4,5-Tetrahydrodipicolinate + NAD+ + H2O <=> (2S,4S)-4-Hydroxy-2,3,4,5-tetrahydrodipicolinate + NADH + H+ (R04198, EC 1.17.1.8). Catalysed by 4-hydroxy-tetrahydrodipicolinate reductase: dapB (OO006_02190). Alternatively: 2,3,4,5-Tetrahydrodipicolinate + NADP+ + H2O <=> (2S,4S)-4-Hydroxy-2,3,4,5-tetrahydrodipicolinate + NADPH + H+ (R04199, EC 1.17.1.8). Catalysed by 4-hydroxy-tetrahydrodipicolinate reductase: dapB.
5. 2,3,4,5-Tetrahydrodipicolinate <=> N-Succinyl-2-L-amino-6-oxoheptanedioate. Succinyl-CoA + 2,3,4,5-Tetrahydrodipicolinate + H2O <=> CoA + N-Succinyl-2-L-amino-6-oxoheptanedioate (R04365, EC 2.3.1.117). Catalysed by 2,3,4,5-tetrahydropyridine-2,6-dicarboxylate N-succinyltransferase: OO006_00105.
6. N-Succinyl-2-L-amino-6-oxoheptanedioate <=> N-Succinyl-LL-2,6-diaminoheptanedioate. N-Succinyl-LL-2,6-diaminoheptanedioate + 2-Oxoglutarate <=> N-Succinyl-2-L-amino-6-oxoheptanedioate + L-Glutamate (R04475, EC 2.6.1.17). Catalysed by acetylornithine/N-succinyldiaminopimelate aminotransferase: OO006_09820.
7. N-Succinyl-LL-2,6-diaminoheptanedioate <=> LL-2,6-Diaminoheptanedioate. Reaction R02734. No gene is listed for this step.
8. LL-2,6-Diaminoheptanedioate <=> meso-2,6-Diaminoheptanedioate (R02735, EC 5.1.1.7). Catalysed by diaminopimelate epimerase: dapF (OO006_12845).
9. meso-2,6-Diaminoheptanedioate <=> L-Lysine. meso-2,6-Diaminoheptanedioate <=> L-Lysine + CO2 (R00451, EC 4.1.1.20). Catalysed by diaminopimelate decarboxylase: lysA (OO006_08660).

## Reaction sequence 45 (genes listed for only part of it)
1. L-Glutamate <=> L-Glutamyl-tRNA(Glu). tRNA(Glu) + L-Glutamate + ATP <=> L-Glutamyl-tRNA(Glu) + Diphosphate + AMP (R05578, EC 6.1.1.17). Catalysed by glutamyl-tRNA synthetase: gltX (OO006_02705).
2. L-Glutamyl-tRNA(Glu) <=> (S)-4-Amino-5-oxopentanoate. L-Glutamyl-tRNA(Glu) + NADPH + H+ <=> (S)-4-Amino-5-oxopentanoate + tRNA(Glu) + NADP+ (R04109, EC 1.2.1.70). Catalysed by glutamyl-tRNA reductase: hemA (OO006_09000).
3. (S)-4-Amino-5-oxopentanoate <=> 5-Aminolevulinate. 5-Aminolevulinate <=> (S)-4-Amino-5-oxopentanoate (R02272, EC 5.4.3.8). Catalysed by glutamate-1-semialdehyde 2,1-aminomutase: hemL (OO006_00985).
4. 5-Aminolevulinate <=> Porphobilinogen. 2 5-Aminolevulinate <=> Porphobilinogen + 2 H2O (R00036, EC 4.2.1.24). Catalysed by porphobilinogen synthase: hemB (OO006_09050).
5. Porphobilinogen <=> Hydroxymethylbilane. 4 Porphobilinogen + H2O <=> Hydroxymethylbilane + 4 Ammonia (R00084, EC 2.5.1.61). Catalysed by hydroxymethylbilane synthase: hemC (OO006_09005).
6. Hydroxymethylbilane <=> Uroporphyrinogen III. Hydroxymethylbilane <=> Uroporphyrinogen III + H2O (R03165, EC 4.2.1.75). Catalysed by uroporphyrinogen-III synthase: OO006_09010; uroporphyrinogen III methyltransferase / synthase: cobA.
7. Uroporphyrinogen III <=> Coproporphyrinogen III. Uroporphyrinogen III <=> Coproporphyrinogen III + 4 CO2 (R03197, EC 4.1.1.37). Catalysed by uroporphyrinogen decarboxylase: hemE (OO006_12980).
8. Coproporphyrinogen III <=> Protoporphyrinogen IX. Coproporphyrinogen III + 2 S-Adenosyl-L-methionine <=> Protoporphyrinogen IX + 2 CO2 + 2 L-Methionine + 2 5'-Deoxyadenosine (R06895, EC 1.3.98.3). Catalysed by oxygen-independent coproporphyrinogen III oxidase: hemN (OO006_09760).
9. Protoporphyrinogen IX <=> Protoporphyrin. Protoporphyrinogen IX + 3 Quinone <=> Protoporphyrin + 3 Hydroquinone (R09489, EC 1.3.5.3). Catalysed by menaquinone-dependent protoporphyrinogen oxidase: OO006_06625.
10. Protoporphyrin <=> Heme. Reaction R00310. No gene is listed for this step.

## Reaction sequence 46 (genes listed for only part of it)
1. GTP <=> 2,5-Diamino-6-(5-phospho-D-ribosylamino)pyrimidin-4(3H)-one. GTP + 4 H2O <=> Formate + 2,5-Diamino-6-(5-phospho-D-ribosylamino)pyrimidin-4(3H)-one + 2 Orthophosphate (R00425, EC 3.5.4.25). Catalysed by 3,4-dihydroxy 2-butanone 4-phosphate synthase / GTP cyclohydrolase II: OO006_09865.
2. 2,5-Diamino-6-(5-phospho-D-ribosylamino)pyrimidin-4(3H)-one <=> 5-Amino-6-(5'-phosphoribosylamino)uracil. 2,5-Diamino-6-(5-phospho-D-ribosylamino)pyrimidin-4(3H)-one + H2O <=> 5-Amino-6-(5'-phosphoribosylamino)uracil + Ammonia (R03459, EC 3.5.4.26). Catalysed by diaminohydroxyphosphoribosylaminopyrimidine deaminase / 5-amino-6-(5-phosphoribosylamino)uracil reductase: ribD (OO006_04855).
3. 5-Amino-6-(5'-phosphoribosylamino)uracil <=> 5-Amino-6-(5'-phospho-D-ribitylamino)uracil. 5-Amino-6-(5'-phospho-D-ribitylamino)uracil + NADP+ <=> 5-Amino-6-(5'-phosphoribosylamino)uracil + NADPH + H+ (R03458, EC 1.1.1.193). Catalysed by diaminohydroxyphosphoribosylaminopyrimidine deaminase / 5-amino-6-(5-phosphoribosylamino)uracil reductase: ribD.
4. 5-Amino-6-(5'-phospho-D-ribitylamino)uracil <=> 5-Amino-6-(1-D-ribitylamino)uracil. Reaction R07280. No gene is listed for this step.
5. New starting compound: D-Ribulose 5-phosphate <=> L-3,4-Dihydroxybutan-2-one 4-phosphate. D-Ribulose 5-phosphate <=> L-3,4-Dihydroxybutan-2-one 4-phosphate + Formate (R07281, EC 4.1.99.12). Catalysed by 3,4-dihydroxy 2-butanone 4-phosphate synthase: ribB (OO006_03075); 3,4-dihydroxy 2-butanone 4-phosphate synthase / GTP cyclohydrolase II: OO006_09865.
6. 5-Amino-6-(1-D-ribitylamino)uracil + L-3,4-Dihydroxybutan-2-one 4-phosphate <=> 6,7-Dimethyl-8-(D-ribityl)lumazine. 5-Amino-6-(1-D-ribitylamino)uracil + L-3,4-Dihydroxybutan-2-one 4-phosphate <=> 6,7-Dimethyl-8-(D-ribityl)lumazine + 2 H2O + Orthophosphate (R04457, EC 2.5.1.78). Catalysed by 6,7-dimethyl-8-ribityllumazine synthase: ribE (OO006_12960).
7. 6,7-Dimethyl-8-(D-ribityl)lumazine <=> Riboflavin. 2 6,7-Dimethyl-8-(D-ribityl)lumazine <=> Riboflavin + 5-Amino-6-(1-D-ribitylamino)uracil (R00066, EC 2.5.1.9). Catalysed by riboflavin synthase: OO006_04885.
8. Riboflavin <=> FMN. ATP + Riboflavin <=> ADP + FMN (R00549, EC 2.7.1.26). Catalysed by riboflavin kinase / FMN adenylyltransferase: OO006_12145.
9. FMN <=> FAD. ATP + FMN <=> Diphosphate + FAD (R00161, EC 2.7.7.2). Catalysed by riboflavin kinase / FMN adenylyltransferase: OO006_12145.

## Reaction sequence 47 (genes listed for only part of it)
1. 5-Phospho-alpha-D-ribose 1-diphosphate <=> 1-(5-Phospho-D-ribosyl)-ATP. Reaction R01071. No gene is listed for this step.
2. 1-(5-Phospho-D-ribosyl)-ATP <=> Phosphoribosyl-AMP. Reaction R04035. No gene is listed for this step.
3. Phosphoribosyl-AMP <=> 5-(5-Phospho-D-ribosylaminoformimino)-1-(5-phosphoribosyl)-imidazole-4-carboxamide. Phosphoribosyl-AMP + H2O <=> 5-(5-Phospho-D-ribosylaminoformimino)-1-(5-phosphoribosyl)-imidazole-4-carboxamide (R04037, EC 3.5.4.19). Catalysed by phosphoribosyl-AMP cyclohydrolase: hisI (OO006_11645).
4. 5-(5-Phospho-D-ribosylaminoformimino)-1-(5-phosphoribosyl)-imidazole-4-carboxamide <=> N-(5'-Phospho-D-1'-ribulosylformimino)-5-amino-1-(5''-phospho-D-ribosyl)-4-imidazolecarboxamide (R04640, EC 5.3.1.16). Catalysed by phosphoribosylformimino-5-aminoimidazole carboxamide ribotide isomerase: hisA (OO006_11595).
5. N-(5'-Phospho-D-1'-ribulosylformimino)-5-amino-1-(5''-phospho-D-ribosyl)-4-imidazolecarboxamide <=> D-erythro-1-(Imidazol-4-yl)glycerol 3-phosphate. N-(5'-Phospho-D-1'-ribulosylformimino)-5-amino-1-(5''-phospho-D-ribosyl)-4-imidazolecarboxamide + L-Glutamine <=> D-erythro-1-(Imidazol-4-yl)glycerol 3-phosphate + 1-(5'-Phosphoribosyl)-5-amino-4-imidazolecarboxamide + L-Glutamate (R04558, EC 4.3.2.10). Catalysed by imidazole glycerol-phosphate synthase subunit HisF: hisF (OO006_03945); imidazole glycerol-phosphate synthase subunit HisH: hisH (OO006_11600).
6. D-erythro-1-(Imidazol-4-yl)glycerol 3-phosphate <=> 3-(Imidazol-4-yl)-2-oxopropyl phosphate. D-erythro-1-(Imidazol-4-yl)glycerol 3-phosphate <=> 3-(Imidazol-4-yl)-2-oxopropyl phosphate + H2O (R03457, EC 4.2.1.19). Catalysed by imidazoleglycerol-phosphate dehydratase: hisB (OO006_04805).
7. 3-(Imidazol-4-yl)-2-oxopropyl phosphate <=> L-Histidinol phosphate. L-Histidinol phosphate + 2-Oxoglutarate <=> 3-(Imidazol-4-yl)-2-oxopropyl phosphate + L-Glutamate (R03243, EC 2.6.1.9). Catalysed by histidinol-phosphate aminotransferase: cobD (OO006_07135), hisC (OO006_07930).
8. L-Histidinol phosphate <=> L-Histidinol. L-Histidinol phosphate + H2O <=> L-Histidinol + Orthophosphate (R03013, EC 3.1.3.15). Catalysed by histidinol-phosphatase: hisN (OO006_09020).
9. L-Histidinol <=> L-Histidinal. L-Histidinol + NAD+ <=> L-Histidinal + NADH + H+ (R03012, EC 1.1.1.23). Catalysed by histidinol dehydrogenase: hisD (OO006_03405).
10. L-Histidinal <=> L-Histidine. L-Histidinal + H2O + NAD+ <=> L-Histidine + NADH + H+ (R01163, EC 1.1.1.23). Catalysed by histidinol dehydrogenase: hisD.

## Reaction sequence 48
1. ADP <=> dADP. dADP + Thioredoxin disulfide + H2O <=> Thioredoxin + ADP (R02017, EC 1.17.4.1). Catalysed by ribonucleoside-diphosphate reductase alpha chain: OO006_10545.
2. dADP <=> dATP. ATP + dADP <=> ADP + dATP (R01137, EC 2.7.4.6). Catalysed by nucleoside-diphosphate kinase: OO006_01730.
3. New starting compound: GDP <=> dGDP. dGDP + Thioredoxin disulfide + H2O <=> GDP + Thioredoxin (R02019, EC 1.17.4.1). Catalysed by ribonucleoside-diphosphate reductase alpha chain: OO006_10545.
4. dGDP <=> dGTP. ATP + dGDP <=> ADP + dGTP (R01857, EC 2.7.4.6). Catalysed by nucleoside-diphosphate kinase: OO006_01730.
5. New starting compound: CDP <=> dCDP. dCDP + Thioredoxin disulfide + H2O <=> Thioredoxin + CDP (R02024, EC 1.17.4.1). Catalysed by ribonucleoside-diphosphate reductase alpha chain: OO006_10545.
6. dCDP <=> dCTP. ATP + dCDP <=> ADP + dCTP (R02326, EC 2.7.4.6). Catalysed by nucleoside-diphosphate kinase: OO006_01730.
7. New starting compound: UDP <=> dUDP. dUDP + Thioredoxin disulfide + H2O <=> Thioredoxin + UDP (R02018, EC 1.17.4.1). Catalysed by ribonucleoside-diphosphate reductase alpha chain: OO006_10545.
8. dUDP <=> dUTP. ATP + dUDP <=> ADP + dUTP (R02331, EC 2.7.4.6). Catalysed by nucleoside-diphosphate kinase: OO006_01730.

## Reaction sequence 49 (genes listed for only part of it)
1. L-Aspartate <=> 4-Phospho-L-aspartate. Reaction R00480 (lysC, thrA), as in step 1 of reaction sequence 11.
2. 4-Phospho-L-aspartate <=> L-Aspartate 4-semialdehyde. Reaction R02291 (OO006_02005), as in step 2 of reaction sequence 11.
3. L-Aspartate 4-semialdehyde <=> L-Homoserine. Reaction R01773 (thrA), as in step 3 of reaction sequence 11. Alternatively: Reaction R01775 (thrA), as in step 3 of reaction sequence 11.
4. L-Homoserine <=> O-Succinyl-L-homoserine. Succinyl-CoA + L-Homoserine <=> CoA + O-Succinyl-L-homoserine (R01777, EC 2.3.1.46). Catalysed by homoserine O-acetyltransferase/O-succinyltransferase: metX (OO006_10435).
5. O-Succinyl-L-homoserine <=> L-Cystathionine. Reaction R03260. No gene is listed for this step.
6. From the product of step 3: L-Homoserine <=> O-Phospho-L-homoserine. Reaction R01771 (OO006_12930), as in step 4 of reaction sequence 11.
7. O-Phospho-L-homoserine <=> L-Cystathionine. Reaction R13363. No gene is listed for this step.
8. L-Cystathionine <=> L-Homocysteine. Reaction R01286. No gene is listed for this step.
9. L-Homocysteine <=> L-Methionine. 5-Methyltetrahydrofolate + L-Homocysteine <=> Tetrahydrofolate + L-Methionine (R00946, EC 2.1.1.13). Catalysed by 5-methyltetrahydrofolate--homocysteine methyltransferase: metH (OO006_02145). Alternatively: 5-Methyltetrahydropteroyltri-L-glutamate + L-Homocysteine <=> Tetrahydropteroyltri-L-glutamate + L-Methionine (R04405, EC 2.1.1.14). Catalysed by 5-methyltetrahydropteroyltriglutamate--homocysteine methyltransferase: metE (OO006_02140).

## Reaction sequence 50 (genes listed for only part of it)
1. Cob(II)yrinate a,c diamide <=> Adenosyl cobyrinate a,c diamide. Reaction R12184. No gene is listed for this step.
2. Adenosyl cobyrinate a,c diamide <=> Adenosyl cobyrinate hexaamide. Adenosyl cobyrinate a,c diamide + 4 L-Glutamine + 4 ATP + 4 H2O <=> Adenosyl cobyrinate hexaamide + 4 L-Glutamate + 4 Orthophosphate + 4 ADP (R05225, EC 6.3.5.10). Catalysed by adenosylcobyric acid synthase: OO006_07140.
3. Adenosyl cobyrinate hexaamide <=> Adenosyl cobinamide. ATP + Adenosyl cobyrinate hexaamide + (R)-1-Aminopropan-2-ol <=> ADP + Orthophosphate + Adenosyl cobinamide (R07302, EC 6.3.1.10). Catalysed by adenosylcobinamide-phosphate synthase: cbiB (OO006_07130).
4. Adenosyl cobinamide <=> Adenosyl cobinamide phosphate. Adenosyl cobinamide + ATP <=> Adenosyl cobinamide phosphate + ADP (R05221, EC 2.7.1.156). Catalysed by adenosylcobinamide kinase / adenosylcobinamide-phosphate guanylyltransferase: cobU (OO006_07000). Alternatively: Adenosyl cobinamide + GTP <=> Adenosyl cobinamide phosphate + GDP (R06558, EC 2.7.1.156). Catalysed by adenosylcobinamide kinase / adenosylcobinamide-phosphate guanylyltransferase: cobU.

The pathway described above: Metabolic pathways - Prosthecochloris sp. SCSIO W1101
KEGG pathway prow01100
